One subsystem of ecModel_batch (SysBioChalmers/EnzymeConstrained_humanModels), a genome-scale metabolic model of Homo sapiens: 14 reactions and 6 genes.

reaction | equation | compartment | EC | gene rule | PMID
(arm) | CO2 + H2O => pmet_HMR_5407 | extracellular | - | CA12 or CA2 or CA9 or NAE1 or CA5B or CA13 | -
(No1) | pmet_HMR_5407 + 6.6138e-11 prot_O43570 => carbonate | extracellular | - | CA12 | -
(reversible) (arm) | carbonate => pmet_HMR_5407_REV | extracellular | - | CA12 or CA2 or CA9 or NAE1 or CA5B or CA13 | -
(reversible) (No1) | 6.6138e-11 prot_O43570 + pmet_HMR_5407_REV => CO2 + H2O | extracellular | - | CA12 | -
(reversible) (No2) | 6.6138e-11 prot_P00918 + pmet_HMR_5407_REV => CO2 + H2O | extracellular | - | CA2 | -
(reversible) (No3) | 6.6138e-11 prot_Q16790 + pmet_HMR_5407_REV => CO2 + H2O | extracellular | - | CA9 | -
(reversible) (No4) | 6.6138e-11 prot_Q13564 + pmet_HMR_5407_REV => CO2 + H2O | extracellular | - | NAE1 | -
(reversible) (No5) | 6.6138e-11 prot_Q9Y2D0 + pmet_HMR_5407_REV => CO2 + H2O | extracellular | - | CA5B | -
(reversible) (No6) | 6.6138e-11 prot_Q8N1Q1 + pmet_HMR_5407_REV => CO2 + H2O | extracellular | - | CA13 | -
(No2) | pmet_HMR_5407 + 6.6138e-11 prot_P00918 => carbonate | extracellular | - | CA2 | -
(No3) | pmet_HMR_5407 + 6.6138e-11 prot_Q16790 => carbonate | extracellular | - | CA9 | -
(No4) | pmet_HMR_5407 + 6.6138e-11 prot_Q13564 => carbonate | extracellular | - | NAE1 | -
(No5) | 6.6138e-11 prot_Q9Y2D0 + pmet_HMR_5407 => carbonate | extracellular | - | CA5B | -
(No6) | pmet_HMR_5407 + 6.6138e-11 prot_Q8N1Q1 => carbonate | extracellular | - | CA13 | -

Genes: CA12, CA2, CA9, NAE1, CA5B, CA13

Subsystem: Nitrogen metabolism